One subsystem of 1496.3067.PATRIC.KEGGprot.bhi (csbl/cdifficile_diet_interactions), a genome-scale metabolic model of an organism or community that the file does not name: 8 reactions and 17 genes.
The model file names no subsystems; reactions are grouped by the subsystem or pathway that their identifiers have in BiGG, VMH, KEGG or MetaCyc, so a group may be only a fragment of its pathway.
Gene identifiers with a prefix, such as cdf:CD630_29700, appear to be sequence matches in KEGG and can belong to other species.

1. Acetyl-Coa C-Acyltransferase, Putative / 3-Ketoacyl-Coa Thiolase, Putative, EC 2.3.1.9
   2 Acetyl-CoA <=> Acetoacetyl-CoA + CoA  (cytosol)
   Genes: cdf:CD630_29700 or cdf:CD630_10590 or cdc:CD196_2517

2. Butanoyl-CoA:oxygen 2-oxidoreductase, EC 1.3.3.6, 1.3.8.1, 1.3.99.-
   FAD + Butyryl-CoA <=> Crotonyl-CoA + FADH2  (cytosol)
   Genes: nth:Nther_1881 or ctc:CTC_01387 or fnu:FN1424 or acac:EYQ97_00785 or cdf:CD630_10540 or psyt:DSAG12_01122

3. Probable Enoyl-Coa Hydratase/Isomerase, EC 4.2.1.-, 4.2.1.17, 4.2.1.55
   H2O + Crotonyl-CoA <=> (S)-3-Hydroxybutyryl-CoA  (cytosol)
   Genes: cdc:CD196_0934 or pdc:CDIF630_00919

4. primary_alcohol:NAD+ oxidoreductase, EC 1.1.1.1, 1.1.1.71
   1-Alcohol + NAD <=> NADH + H+ + RCHO  (cytosol)
   Genes: cdf:CD630_03340 or pdc:CDIF630_03250 or pdc:CDIF630_03291 or pfu:PF0075 or toc:Toce_0214

5. Aldehyde:NAD+ oxidoreductase, EC 1.2.1.3, 1.2.1.5
   H2O + NAD + RCHO <=> Fatty acid + NADH + 2 H+  (cytosol)
   Genes: cdc:CD196_2070

6. Lauroyl-CoA:(acceptor) 2,3-oxidoreductase, EC 1.3.3.6, 1.3.99.-, 1.3.99.13
   (2E)-Dodecenoyl-CoA + FADH2 => Lauroyl-CoA + FAD  (cytosol)
   Genes: psyt:DSAG12_01122

7. Octanoyl-CoA:oxygen 2-oxidoreductase, EC 1.3.3.6, 1.3.99.-, 1.3.99.13
   (2E)-Octenoyl-CoA + FADH2 => Octanoyl-CoA + FAD  (cytosol)
   Genes: psyt:DSAG12_01122

8. Decanoyl-CoA:(acceptor) 2,3-oxidoreductase, EC 1.3.3.6, 1.3.99.-, 1.3.99.13
   (2E)-Decenoyl-CoA + FADH2 => Decanoyl-CoA + FAD  (cytosol)
   Genes: psyt:DSAG12_01122

Subsystem: Fatty Acid Degradation